1121114.32 (emmamglass/ProbioticsAndWomensHealth): genome-scale metabolic model of Blautia producta ATCC 27340 = DSM 2950
File 1121114.32.sbml in the GitHub repository emmamglass/ProbioticsAndWomensHealth.

The model has 1246 reactions, 1316 metabolites and 1581 genes. Metabolites by compartment: cytosol 1269, extracellular 47.
The model file names no subsystems; reactions are grouped by the subsystem or pathway that their identifiers have in BiGG, VMH, KEGG or MetaCyc, so a group may be only a fragment of its pathway.

Subsystems (reactions, genes):
- Reactions with no subsystem: 114, 260
- Purine metabolism: 79, 148
- Pyrimidine metabolism: 64, 71
- Exchange and demand reactions: 48, 0
- Porphyrin and chlorophyll metabolism: 44, 73
- Transport: 41, 0
- Fatty acid biosynthesis: 36, 24
- Glycolysis / Gluconeogenesis: 30, 86
- Arginine and proline metabolism: 29, 45
- Cysteine and methionine metabolism: 28, 51
- Pentose and glucuronate interconversions: 25, 69
- Glycine, serine and threonine metabolism: 21, 43
- Galactose metabolism: 21, 49
- Pentose phosphate pathway: 20, 60
- Phenylalanine, tyrosine and tryptophan biosynthesis: 20, 27
- Alanine, aspartate and glutamate metabolism: 19, 43
- Fructose and mannose metabolism: 19, 51
- Nicotinate and nicotinamide metabolism: 19, 30
- Ubiquinone and other terpenoid-quinone biosynthesis: 17, 24
- Valine, leucine and isoleucine degradation: 17, 13
- Valine, leucine and isoleucine biosynthesis: 17, 22
- Amino sugar and nucleotide sugar metabolism: 17, 31
- Lysine biosynthesis: 16, 36
- One carbon pool by folate: 16, 15
- Phenylalanine metabolism: 15, 39
- Pyruvate metabolism: 15, 30
- Histidine metabolism: 15, 27
- Terpenoid backbone biosynthesis: 14, 13
- Glycerophospholipid metabolism: 14, 29
- Propanoate metabolism: 13, 26
- Starch and sucrose metabolism: 13, 50
- Folate biosynthesis: 13, 19
- Methane metabolism: 12, 40
- Glycerolipid metabolism: 12, 27
- Drug metabolism - other enzymes: 12, 17
- Pantothenate and CoA biosynthesis: 12, 19
- Tryptophan metabolism: 11, 14
- Butanoate metabolism: 10, 10
- Glutathione metabolism: 10, 10
- Glyoxylate and dicarboxylate metabolism: 9, 26
- Thiamine metabolism: 9, 12
- Vitamin B6 metabolism: 9, 12
- Benzoate degradation: 8, 11
- Fatty Acid Degradation: 8, 14
- Inositol phosphate metabolism: 8, 32
- Citrate cycle (TCA cycle): 8, 17
- Selenocompound metabolism: 8, 24
- Peptidoglycan biosynthesis: 8, 14
- Tyrosine metabolism: 7, 10
- Streptomycin biosynthesis: 6, 35
- Chlorocyclohexane and chlorobenzene degradation: 6, 3
- Sphingolipid metabolism: 6, 25
- Nitrogen metabolism: 6, 24
- Cyanoamino acid metabolism: 6, 17
- Metabolism of xenobiotics by cytochrome P450: 6, 6
- Lipopolysaccharide biosynthesis: 6, 5
- Aminobenzoate degradation: 6, 11
- Biosynthesis of 12-, 14- and 16-membered macrolides: 6, 2
- Sulfur metabolism: 6, 7
- Glucosinolate biosynthesis: 6, 2
- Chloroalkane and chloroalkene degradation: 5, 13
- Riboflavin metabolism: 5, 12
- beta-Alanine metabolism: 5, 5
- Carotenoid biosynthesis: 5, 1
- Primary bile acid biosynthesis: 4, 1
- D-Glutamine and D-glutamate metabolism: 4, 6
- Ascorbate and aldarate metabolism: 4, 8
- Phosphonate and phosphinate metabolism: 4, 4
- Nitrotoluene degradation: 4, 2
- Biotin metabolism: 3, 4
- D-Alanine metabolism: 3, 6
- Butirosin and neomycin biosynthesis: 3, 5
- Drug metabolism - cytochrome P450: 3, 3
- Caprolactam degradation: 3, 8
- Lysine degradation: 3, 3
- Taurine and hypotaurine metabolism: 3, 6
- fatty acid beta-oxidation II (peroxisome): 3, 3
- C5-Branched dibasic acid metabolism: 3, 4
- Biosynthesis of ansamycins: 2, 12
- Carbon fixation in photosynthetic organisms: 2, 17
- Fatty acid elongation: 2, 4
- Aminoacyl-tRNA biosynthesis: 2, 5
- Naphthalene degradation: 2, 7
- Fluorobenzoate degradation: 2, 1
- Toluene degradation: 2, 1
- Sesquiterpenoid and triterpenoid biosynthesis: 2, 1
- molybdenum cofactor biosynthesis: 2, 8
- Phenylpropanoid biosynthesis: 2, 15
- Limonene and pinene degradation: 2, 6
- Carbon fixation pathways in prokaryotes: 2, 3
- Styrene degradation: 2, 4
- Biosynthesis of unsaturated fatty acids: 1, 5
- N-Glycan biosynthesis: 1, 4
- lactose degradation II: 1, 12
- superpathway of seleno-compound metabolism: 1, 3
- Retinol metabolism: 1, 3
- beta-alanine biosynthesis II: 1, 2
- glycerol degradation V: 1, 6
- S-methyl-5'-thioadenosine degradation III: 1, 2
- Glycosphingolipid biosynthesis - ganglio series: 1, 5
- Steroid hormone biosynthesis: 1, 2
- ribose phosphorylation: 1, 1
- Polyketide sugar unit biosynthesis: 1, 1
- cyanate degradation: 1, 2
- citrate lyase activation: 1, 2
- fructoselysine and psicoselysine degradation: 1, 1
- Penicillin and cephalosporin biosynthesis: 1, 1
- Flavone and flavonol biosynthesis: 1, 1
- Biosynthesis of type II polyketide products: 1, 1
- superpathway of (Kdo)2-lipid A biosynthesis: 1, 1
- nylon-6 oligomer degradation: 1, 1
- Biosynthesis of vancomycin group antibiotics: 1, 1
- Synthesis and degradation of ketone bodies: 1, 2
- Isoflavonoid biosynthesis: 1, 1
- acetyl-CoA fermentation to butanoate II: 1, 1
- rubber biosynthesis: 1, 0
- poly(ribitol phosphate) wall teichoic acid biosynthesis I (B. subtilis): 1, 0
- nitrate reduction V (assimilatory): 1, 0
- enterobacterial common antigen biosynthesis: 1, 0
- iron reduction and absorption: 1, 0
- 4-aminophenol degradation: 1, 0
- L-lysine biosynthesis I: 1, 0
- L-methionine biosynthesis IV (archaea): 1, 0
- nitrate reduction I (denitrification): 1, 0
- mevalonate pathway II (archaea): 1, 0
- nitrite-dependent anaerobic methane oxidation: 1, 0
- Monoterpenoid biosynthesis: 1, 0
- Bisphenol degradation: 1, 0

Biomass reaction Biomass Reaction: 0.4 Protein biosynthesis + 0.15 RNA transcription + 0.05 DNA replication + 0.05 Lipid + 0.2 Cell Wall polymer + 0.2 Cofactor Pool + 20 H2O + 20 ATP => Biomass + 20 ADP + 20 Phosphate